Glycerophospholipid metabolism in an organism or community that the file does not name
Subsystem of Methylacidiphylum fumariolicum Pic - GEMv1.0.2 (asaldivar93/teaching_m_models), a genome-scale metabolic model of an organism or community that the file does not name. It holds 23 reactions and 10 genes.
The model file names no subsystems; reactions are grouped by the subsystem or pathway that their identifiers have in BiGG, VMH, KEGG or MetaCyc, so a group may be only a fragment of its pathway.

- glycerone phosphate + NADH + H+ → sn-glycerol 3-phosphate + NAD+ in the cytosol. Glycerol-3-phosphate dehydrogenase (NAD) (EC 1.1.1.8), encoded by KZZ20_RS00685.
- sn-glycerol 3-phosphate + a stearoyl-[acp] → a soluble [acyl-carrier protein] + 1-stearoyl-sn-glycerol 3-phosphate in the cytosol. Glycerol-3-phosphate acyltransferase (C16:0) (EC 2.3.1.15), encoded by plsY.
- 1-stearoyl-sn-glycerol 3-phosphate + a stearoyl-[acp] ⇌ a soluble [acyl-carrier protein] + 1-stearoyl-2-stearoyl-sn-glycerol 3-phosphate in the cytosol. 1-octadecanoyl-sn-glycerol 3-phosphate O-acyltransferase (n-C18:0) (EC 2.3.1.51), encoded by KZZ20_RS07075 or KZZ20_RS07325.
- a palmitoyl-[acp] + 1-palmitoyl-sn-glycerol 3-phosphate ⇌ a soluble [acyl-carrier protein] + dipalmitoyl phosphatidate in the cytosol. 1-hexadecanoyl-sn-glycerol 3-phosphate O-acyltransferase (n-C16:0) (EC 2.3.1.51), encoded by KZZ20_RS07075 or KZZ20_RS07325.
- 1-myristoyl-sn-glycerol 3-phosphate + a myristoyl-[acp] ⇌ a soluble [acyl-carrier protein] + 1,2-dimyristoyl-sn-glycerol 3-phosphate in the cytosol. 1-tetradecanoyl-sn-glycerol 3-phosphate O-acyltransferase (n-C14:0) (EC 2.3.1.51), encoded by KZZ20_RS07075 or KZZ20_RS07325.
- sn-glycerol 3-phosphate + a palmitoyl-[acp] ⇌ a soluble [acyl-carrier protein] + 1-palmitoyl-sn-glycerol 3-phosphate in the cytosol. Glycerol-3-phosphate acyltransferase (C18:0) (EC 2.3.1.15), encoded by plsY.
- sn-glycerol 3-phosphate + a myristoyl-[acp] ⇌ a soluble [acyl-carrier protein] + 1-myristoyl-sn-glycerol 3-phosphate in the cytosol. Glycerol-3-phosphate acyltransferase (C14:0) (EC 2.3.1.15), encoded by plsY.
- 1,2-dimyristoyl-sn-glycerol 3-phosphate + CTP + H+ ⇌ CDP-1,2-dimyristoylglycerol + diphosphate in the cytosol. CDP-diacylglycerol synthetase (n-C14:0) (EC 2.7.7.41), encoded by KZZ20_RS05275.
- CDP-1,2-dimyristoylglycerol + L-serine ⇌ CMP + phosphatidylserine (1,2-dimyristoyl) + H+ in the cytosol. Phosphatidylserine syntase (n-C14:0) (EC 2.7.8.8), encoded by pssA.
- phosphatidylserine (1,2-dimyristoyl) + H+ ⇌ CO2 + 1,2-dimyristoyl-phosphatidyl-ethanolamine in the cytosol. Phosphatidylserine decarboxylase (n-C14:0) (EC 4.1.1.65), encoded by KZZ20_RS05270.
- CDP-1,2-dimyristoylglycerol + sn-glycerol 3-phosphate → CMP + H+ + diphospatidylglycerol-phosphate C14:0 in the cytosol. Phosphatidylglycerol synthase (n-C14:0) (EC 2.7.8.5), encoded by pgsA.
- H2O + diphospatidylglycerol-phosphate C14:0 → phosphatidylglycerol (ditetradecanoyl, n-C14:0) + phosphate in the cytosol. Phosphatidylglycerol phosphate phosphatase (n-C14:0) (EC 3.1.3.27), encoded by KZZ20_RS08350 or KZZ20_RS08265.
- dipalmitoyl phosphatidate + CTP + H+ ⇌ CDP-1,2-dipalmitoylglycerol + diphosphate in the cytosol. CDP-diacylglycerol synthetase (n-C16:0) (EC 2.7.7.41), encoded by KZZ20_RS05275.
- CDP-1,2-dipalmitoylglycerol + L-serine ⇌ CMP + 1,2-dipalmitoyl-phosphatidylserine + H+ in the cytosol. Phosphatidylserine syntase (n-C16:0) (EC 2.7.8.8), encoded by pssA.
- 1,2-dipalmitoyl-phosphatidylserine + H+ ⇌ CO2 + 1,2-dipalmitoyl-phosphatidyl-ethanolamine in the cytosol. Phosphatidylserine decarboxylase (n-C16:0) (EC 4.1.1.65), encoded by KZZ20_RS05270.
- CDP-1,2-dipalmitoylglycerol + sn-glycerol 3-phosphate ⇌ CMP + phosphatidylglycerolphosphate (1,2-di-palmitoyl) + H+ in the cytosol. Phosphatidylglycerol synthase (n-C16:0) (EC 2.7.8.5), encoded by pgsA.
- phosphatidylglycerolphosphate (1,2-di-palmitoyl) + H2O ⇌ phosphatidylglycerol (dihexadecanoyl, n-C16:0) + phosphate in the cytosol. Phosphatidylglycerol phosphate phosphatase (n-C16:0) (EC 3.1.3.27), encoded by KZZ20_RS08350 or KZZ20_RS08265.
- 1-stearoyl-2-stearoyl-sn-glycerol 3-phosphate + CTP + H+ ⇌ CDP-1,2-dioctadecanoylglycerol + diphosphate in the cytosol. CDP-diacylglycerol synthetase (n-C18:0) (EC 2.7.7.41), encoded by KZZ20_RS05275.
- CDP-1,2-dioctadecanoylglycerol + L-serine ⇌ CMP + phosphatidylserine (dioctadecanoyl, n-C18:0) + H+ in the cytosol. Phosphatidylserine syntase (n-C18:0) (EC 2.7.8.8), encoded by pssA.
- phosphatidylserine (dioctadecanoyl, n-C18:0) + H+ ⇌ CO2 + 1,2-dioctadecanoyl-phosphatidyl-ethanolamine in the cytosol. Phosphatidylserine decarboxylase (n-C18:0) (EC 4.1.1.65), encoded by KZZ20_RS05270.
- CDP-1,2-dioctadecanoylglycerol + sn-glycerol 3-phosphate ⇌ CMP + phosphatidylglycerolphosphate (1,2-di-stearoyl) + H+ in the cytosol. Phosphatidylglycerol synthase (n-C18:0) (EC 2.7.8.5), encoded by pgsA.
- phosphatidylglycerolphosphate (1,2-di-stearoyl) + H2O ⇌ phosphatidylglycerol (dioctadecanoyl, n-C18:0) + phosphate in the cytosol. Phosphatidylglycerol phosphate phosphatase (n-C18:0) (EC 3.1.3.27), encoded by KZZ20_RS08350 or KZZ20_RS08265.
- sn-glycerol 3-phosphate + stearoyl-CoA → CoA + 1-stearoyl-sn-glycerol 3-phosphate in the cytosol. Acyl-phosphate:glycerol-3-phosphate acyltransferase (C18:0) (EC 2.3.1.15), encoded by plsY.

Genes: plsY, KZZ20_RS00685, KZZ20_RS05270, pssA, KZZ20_RS05275, KZZ20_RS07075, KZZ20_RS07325, KZZ20_RS08350, KZZ20_RS08265, pgsA